A KEGG organism pathway
Organism: Comamonas sp. B21-038 (Prokaryotes > Bacteria > Betaproteobacteria > Comamonas)
The steps and any description are KEGG's general ones. This genome's genes are matched to them by orthology.
Only part of this genome's gene assignments is listed here.

## Reaction sequence 1
1) Oxaloacetate + Propanoyl-CoA <=> 2-Methylcitrate. 2-Methylcitrate + CoA <=> Propanoyl-CoA + Oxaloacetate + H2O (R00931, EC 2.3.3.5). Catalysed by 2-methylcitrate synthase: prpC (MJ205_10785).
2) 2-Methylcitrate => 2-Methyl-trans-aconitate. 2-Methylcitrate <=> 2-Methyl-trans-aconitate + H2O (R11263, EC 4.2.1.117). Catalysed by 2-methylcitrate dehydratase (2-methyl-trans-aconitate forming): acnD (MJ205_10780).
3) 2-Methyl-trans-aconitate <=> (Z)-But-2-ene-1,2,3-tricarboxylate (R11264, EC 5.3.3.-). Catalysed by 2-methylaconitate isomerase: prpF (MJ205_10775).
4) (Z)-But-2-ene-1,2,3-tricarboxylate <=> (2S,3R)-3-Hydroxybutane-1,2,3-tricarboxylate. (2S,3R)-3-Hydroxybutane-1,2,3-tricarboxylate <=> (Z)-But-2-ene-1,2,3-tricarboxylate + H2O (R04425, EC 4.2.1.99). Catalysed by aconitate hydratase 2 / 2-methylisocitrate dehydratase: acnB (MJ205_13430).
5) (2S,3R)-3-Hydroxybutane-1,2,3-tricarboxylate <=> Succinate. (2S,3R)-3-Hydroxybutane-1,2,3-tricarboxylate <=> Pyruvate + Succinate (R00409, EC 4.1.3.30). Catalysed by isocitrate/methylisocitrate lyase: aceA (MJ205_06250).
6) Succinate <=> Fumarate. Quinone + Succinate <=> Hydroquinone + Fumarate (R02164, EC 1.3.5.1). Catalysed by succinate dehydrogenase flavoprotein subunit: sdhA (MJ205_13470); succinate dehydrogenase cytochrome b subunit: sdhC (MJ205_13460); succinate dehydrogenase membrane anchor subunit: sdhD (MJ205_13465).
7) Fumarate <=> (S)-Malate. (S)-Malate <=> Fumarate + H2O (R01082, EC 4.2.1.2). Catalysed by fumarate hydratase, class I: MJ205_03260; fumarate hydratase, class II: fumC (MJ205_03265).
8) (S)-Malate => Oxaloacetate. (S)-Malate + Quinone <=> Oxaloacetate + Hydroquinone (R00361, EC 1.1.5.4). Catalysed by malate dehydrogenase (quinone): mqo (MJ205_01640).

## Reaction sequence 2 (genes listed for only part of it)
1) Glycerone phosphate <=> D-Glyceraldehyde 3-phosphate. D-Glyceraldehyde 3-phosphate <=> Glycerone phosphate (R01015, EC 5.3.1.1). Catalysed by triosephosphate isomerase (TIM): tpiA (MJ205_03980).
2) D-Glyceraldehyde 3-phosphate <=> 3-Phospho-D-glyceroyl phosphate. D-Glyceraldehyde 3-phosphate + Orthophosphate + NAD+ <=> 3-Phospho-D-glyceroyl phosphate + NADH + H+ (R01061, EC 1.2.1.12). Catalysed by glyceraldehyde 3-phosphate dehydrogenase (phosphorylating): gap (MJ205_19580).
3) 3-Phospho-D-glyceroyl phosphate <=> 3-Phospho-D-glycerate. Reaction R01512.
4) 3-Phospho-D-glycerate <=> 2-Phospho-D-glycerate. 2-Phospho-D-glycerate <=> 3-Phospho-D-glycerate (R01518, EC 5.4.2.11). Catalysed by 2,3-bisphosphoglycerate-dependent phosphoglycerate mutase: gpmA (MJ205_15265); 2,3-bisphosphoglycerate-dependent phosphoglycerate mutase: MJ205_17450.
5) 2-Phospho-D-glycerate <=> Phosphoenolpyruvate. 2-Phospho-D-glycerate <=> Phosphoenolpyruvate + H2O (R00658, EC 4.2.1.11). Catalysed by enolase 1/2/3: eno (MJ205_09450).
6) Phosphoenolpyruvate => Pyruvate. ATP + Pyruvate <=> ADP + Phosphoenolpyruvate (R00200, EC 2.7.1.40). Catalysed by pyruvate kinase: pyk (MJ205_18380).

## Reaction sequence 3
1) D-Fructose 6-phosphate + D-Glyceraldehyde 3-phosphate <=> D-Erythrose 4-phosphate + D-Xylulose 5-phosphate (R01067, EC 2.2.1.1). Catalysed by transketolase: tkt (MJ205_19590).
2) D-Erythrose 4-phosphate + D-Fructose 6-phosphate <=> Sedoheptulose 7-phosphate + D-Glyceraldehyde 3-phosphate. Sedoheptulose 7-phosphate + D-Glyceraldehyde 3-phosphate <=> D-Erythrose 4-phosphate + D-Fructose 6-phosphate (R08575, EC 2.2.1.2). Catalysed by transaldolase: tal (MJ205_16070).
3) Sedoheptulose 7-phosphate + D-Glyceraldehyde 3-phosphate <=> D-Ribose 5-phosphate + D-Xylulose 5-phosphate (R01641, EC 2.2.1.1). Catalysed by transketolase: tkt.
4) D-Xylulose 5-phosphate <=> D-Ribulose 5-phosphate. D-Ribulose 5-phosphate <=> D-Xylulose 5-phosphate (R01529, EC 5.1.3.1). Catalysed by ribulose-phosphate 3-epimerase: rpe (MJ205_22700).
5) D-Ribulose 5-phosphate <=> D-Ribose 5-phosphate. D-Ribose 5-phosphate <=> D-Ribulose 5-phosphate (R01056, EC 5.3.1.6). Catalysed by ribose 5-phosphate isomerase A: rpiA (MJ205_08040).

## Reaction sequence 4
1) Glycine + Lipoylprotein <=> [Protein]-S8-aminomethyldihydrolipoyllysine + CO2 (R03425, EC 1.4.4.2). Catalysed by glycine cleavage system P protein (glycine dehydrogenase): gcvP (MJ205_06165).
2) [Protein]-S8-aminomethyldihydrolipoyllysine + Tetrahydrofolate <=> Dihydrolipoylprotein + 5,10-Methylenetetrahydrofolate + Ammonia (R04125, EC 2.1.2.10). Catalysed by glycine cleavage system T protein (aminomethyltransferase): gcvT (MJ205_06175).
3) Dihydrolipoylprotein => Lipoylprotein. Dihydrolipoylprotein + NAD+ <=> Lipoylprotein + NADH + H+ (R03815, EC 1.8.1.4). Catalysed by dihydrolipoyl dehydrogenase: lpdA (MJ205_08080), lpdA (MJ205_09105).
4) From the substrate of step 2: Glycine + Tetrahydrofolate => Ammonia + 5,10-Methylenetetrahydrofolate. Glycine + Tetrahydrofolate + NAD+ <=> 5,10-Methylenetetrahydrofolate + Ammonia + CO2 + NADH + H+ (R01221, EC 1.4.1.27). Catalysed by glycine cleavage system P protein (glycine dehydrogenase): gcvP; dihydrolipoyl dehydrogenase: lpdA; glycine cleavage system T protein (aminomethyltransferase): gcvT; glycine cleavage system H protein: gcvH (MJ205_06170).

## Reaction sequence 5
1) 3-Phospho-D-glycerate => 3-Phosphonooxypyruvate. 3-Phospho-D-glycerate + NAD+ <=> 3-Phosphonooxypyruvate + NADH + H+ (R01513, EC 1.1.1.95). Catalysed by D-3-phosphoglycerate dehydrogenase / 2-oxoglutarate reductase: MJ205_05025, serA (MJ205_21315).
2) 3-Phosphonooxypyruvate => O-Phospho-L-serine. O-Phospho-L-serine + 2-Oxoglutarate <=> 3-Phosphonooxypyruvate + L-Glutamate (R04173, EC 2.6.1.52). Catalysed by phosphoserine aminotransferase: serC (MJ205_04740).
3) O-Phospho-L-serine => L-Serine. O-Phospho-L-serine + H2O <=> L-Serine + Orthophosphate (R00582, EC 3.1.3.3). Catalysed by phosphoserine phosphatase: serB (MJ205_12780).

## Reaction sequence 6 (genes listed for only part of it)
1) Oxaloacetate + Acetyl-CoA <=> Citrate. Citrate + CoA <=> Acetyl-CoA + H2O + Oxaloacetate (R00351, EC 2.3.3.5). Catalysed by 2-methylcitrate synthase: prpC.
2) Citrate => Isocitrate. Citrate <=> cis-Aconitate + H2O (R01325, EC 4.2.1.3). Catalysed by aconitate hydratase 2 / 2-methylisocitrate dehydratase: acnB. Then: Isocitrate <=> cis-Aconitate + H2O (R01900, EC 4.2.1.3). Catalysed by aconitate hydratase 2 / 2-methylisocitrate dehydratase: acnB. Alternatively: Citrate <=> Isocitrate (R01324, EC 4.2.1.3). Catalysed by aconitate hydratase 2 / 2-methylisocitrate dehydratase: acnB.
3) Isocitrate => 2-Oxoglutarate. Reaction R01899 then R00268 or R00267 or R00709.

## Reaction sequence 7 (genes listed for only part of it)
1) CO2 + D-Ribulose 1,5-bisphosphate => 3-Phospho-D-glycerate. Reaction R00024.
2) 3-Phospho-D-glycerate <=> 3-Phospho-D-glyceroyl phosphate. Reaction R01512.
3) 3-Phospho-D-glyceroyl phosphate <=> D-Glyceraldehyde 3-phosphate. Reaction R01061 (gap), as in step 2 of reaction sequence 2.
4) D-Glyceraldehyde 3-phosphate <=> Glycerone phosphate. Reaction R01015 (tpiA), as in step 1 of reaction sequence 2.
5) D-Glyceraldehyde 3-phosphate + Glycerone phosphate <=> D-Fructose 1,6-bisphosphate. D-Fructose 1,6-bisphosphate <=> Glycerone phosphate + D-Glyceraldehyde 3-phosphate (R01068, EC 4.1.2.13). Catalysed by fructose-bisphosphate aldolase, class II: fba (MJ205_18340).
6) D-Fructose 1,6-bisphosphate => D-Fructose 6-phosphate. Reaction R00762.
7) D-Fructose 6-phosphate + D-Glyceraldehyde 3-phosphate <=> D-Erythrose 4-phosphate + D-Xylulose 5-phosphate. Reaction R01067 (tkt), as in step 1 of reaction sequence 3.
8) D-Erythrose 4-phosphate + Glycerone phosphate => Sedoheptulose 1,7-bisphosphate. Sedoheptulose 1,7-bisphosphate <=> Glycerone phosphate + D-Erythrose 4-phosphate (R01829, EC 4.1.2.13). Catalysed by fructose-bisphosphate aldolase, class II: fba.
9) From the product of step 7: D-Erythrose 4-phosphate + D-Fructose 6-phosphate <=> Sedoheptulose 7-phosphate + D-Glyceraldehyde 3-phosphate. Reaction R08575 (tal), as in step 2 of reaction sequence 3.
10) From the product of step 8: Sedoheptulose 1,7-bisphosphate => Sedoheptulose 7-phosphate. Reaction R01845.
11) Sedoheptulose 7-phosphate + D-Glyceraldehyde 3-phosphate <=> D-Ribose 5-phosphate + D-Xylulose 5-phosphate. Reaction R01641 (tkt), as in step 3 of reaction sequence 3.
12) D-Ribose 5-phosphate <=> D-Ribulose 5-phosphate. Reaction R01056 (rpiA), as in step 5 of reaction sequence 3.
13) From the product of step 11: D-Xylulose 5-phosphate <=> D-Ribulose 5-phosphate. Reaction R01529 (rpe), as in step 4 of reaction sequence 3.
14) D-Ribulose 5-phosphate => D-Ribulose 1,5-bisphosphate. Reaction R01523.

## Reaction sequence 8 (genes listed for only part of it)
1) beta-D-Glucose 6-phosphate => D-Glucono-1,5-lactone 6-phosphate. beta-D-Glucose 6-phosphate + NADP+ <=> D-Glucono-1,5-lactone 6-phosphate + NADPH + H+ (R02736, EC 1.1.1.363, 1.1.1.49). Catalysed by glucose-6-phosphate 1-dehydrogenase: zwf (MJ205_16075). Alternatively: beta-D-Glucose 6-phosphate + NAD+ <=> D-Glucono-1,5-lactone 6-phosphate + NADH + H+ (R10907, EC 1.1.1.363). Catalysed by glucose-6-phosphate 1-dehydrogenase: zwf.
2) D-Glucono-1,5-lactone 6-phosphate => 6-Phospho-D-gluconate. Reaction R02035.
3) 6-Phospho-D-gluconate => D-Ribulose 5-phosphate. Reaction R01528 or R10221.
4) D-Ribulose 5-phosphate <=> D-Xylulose 5-phosphate. Reaction R01529 (rpe), as in step 4 of reaction sequence 3.
5) From the product of step 3: D-Ribulose 5-phosphate <=> D-Ribose 5-phosphate. Reaction R01056 (rpiA), as in step 5 of reaction sequence 3.
6) D-Ribose 5-phosphate + D-Xylulose 5-phosphate <=> Sedoheptulose 7-phosphate + D-Glyceraldehyde 3-phosphate. Reaction R01641 (tkt), as in step 3 of reaction sequence 3.
7) Sedoheptulose 7-phosphate + D-Glyceraldehyde 3-phosphate <=> D-Erythrose 4-phosphate + D-Fructose 6-phosphate. Reaction R08575 (tal), as in step 2 of reaction sequence 3.
8) D-Erythrose 4-phosphate + D-Xylulose 5-phosphate <=> D-Fructose 6-phosphate + D-Glyceraldehyde 3-phosphate. Reaction R01067 (tkt), as in step 1 of reaction sequence 3.
9) D-Fructose 6-phosphate <=> alpha-D-Glucose 6-phosphate. alpha-D-Glucose 6-phosphate <=> D-Fructose 6-phosphate (R13199, EC 5.3.1.9). Catalysed by glucose-6-phosphate isomerase: pgi (MJ205_16065).
10) alpha-D-Glucose 6-phosphate <=> beta-D-Glucose 6-phosphate (R02739, EC 5.3.1.9). Catalysed by glucose-6-phosphate isomerase: pgi.

## Reaction sequence 9 (genes listed for only part of it)
1) beta-D-Glucose 6-phosphate => D-Glucono-1,5-lactone 6-phosphate. Reaction R02736 (zwf), as in step 1 of reaction sequence 8.
2) D-Glucono-1,5-lactone 6-phosphate => 6-Phospho-D-gluconate. Reaction R02035.
3) 6-Phospho-D-gluconate => 2-Dehydro-3-deoxy-6-phospho-D-gluconate. 6-Phospho-D-gluconate <=> 2-Dehydro-3-deoxy-6-phospho-D-gluconate + H2O (R02036, EC 4.2.1.12). Catalysed by phosphogluconate dehydratase: edd (MJ205_07845).
4) 2-Dehydro-3-deoxy-6-phospho-D-gluconate <=> D-Glyceraldehyde 3-phosphate + Pyruvate (R05605, EC 4.1.2.14). Catalysed by 2-dehydro-3-deoxyphosphogluconate aldolase / (4S)-4-hydroxy-2-oxoglutarate aldolase: eda (MJ205_07850).

## Further reactions
Acetyl-CoA => Malonyl-CoA. ATP + Acetyl-CoA + HCO3- <=> ADP + Orthophosphate + Malonyl-CoA (R00742, EC 6.4.1.2). Catalysed by acetyl-CoA carboxylase, biotin carboxylase subunit: accC (MJ205_00500); acetyl-CoA carboxylase carboxyl transferase subunit beta: accD (MJ205_14915); acetyl-CoA carboxylase biotin carboxyl carrier protein: accB (MJ205_00495).
Propanoyl-CoA => (S)-Methylmalonyl-CoA. ATP + Propanoyl-CoA + HCO3- <=> ADP + Orthophosphate + (S)-Methylmalonyl-CoA (R01859, EC 6.4.1.3). Catalysed by propionyl-CoA carboxylase alpha subunit: accC (MJ205_07825).
(R)-Methylmalonyl-CoA <=> Succinyl-CoA (R00833, EC 5.4.99.2). Catalysed by methylmalonyl-CoA mutase: scpA (MJ205_07795).
(S)-3-Hydroxybutanoyl-CoA <=> Acetoacetyl-CoA. (S)-3-Hydroxybutanoyl-CoA + NAD+ <=> Acetoacetyl-CoA + NADH + H+ (R01975, EC 1.1.1.35). Catalysed by 3-hydroxyacyl-CoA dehydrogenase: MJ205_23415.
Acetoacetyl-CoA <=> Acetyl-CoA. 2 Acetyl-CoA <=> CoA + Acetoacetyl-CoA (R00238, EC 2.3.1.9). Catalysed by acetyl-CoA C-acetyltransferase: MJ205_20355.
Pyruvate => Phosphoenolpyruvate. ATP + Pyruvate + H2O <=> AMP + Phosphoenolpyruvate + Orthophosphate (R00199, EC 2.7.9.2). Catalysed by pyruvate, water dikinase: ppsA (MJ205_06035).
Phosphoenolpyruvate => Oxaloacetate. Orthophosphate + Oxaloacetate <=> H2O + Phosphoenolpyruvate + CO2 (R00345, EC 4.1.1.31). Catalysed by phosphoenolpyruvate carboxylase: ppc (MJ205_04415).
Succinate <=> Succinyl-CoA. ATP + Succinate + CoA <=> ADP + Orthophosphate + Succinyl-CoA (R00405, EC 6.2.1.5). Catalysed by succinyl-CoA synthetase alpha subunit: sucD (MJ205_18715); succinyl-CoA synthetase beta subunit: sucC (MJ205_18720).
D-Glycerate => 2-Phospho-D-glycerate. D-Glycerate + ATP <=> 2-Phospho-D-glycerate + ADP (R08572, EC 2.7.1.165). Catalysed by glycerate 2-kinase: MJ205_16235.
Acetate => Acetyl-CoA. ATP + Acetate + CoA <=> AMP + Diphosphate + Acetyl-CoA (R00235, EC 6.2.1.1). Catalysed by acetyl-CoA synthetase: acs (MJ205_14035).
10-Formyltetrahydrofolate => 5,10-Methenyltetrahydrofolate. 5,10-Methenyltetrahydrofolate + H2O <=> 10-Formyltetrahydrofolate + H+ (R01655, EC 3.5.4.9). Catalysed by methylenetetrahydrofolate dehydrogenase (NADP+) / methenyltetrahydrofolate cyclohydrolase: folD (MJ205_08055).
5,10-Methenyltetrahydrofolate => 5,10-Methylenetetrahydrofolate. 5,10-Methylenetetrahydrofolate + NADP+ <=> 5,10-Methenyltetrahydrofolate + NADPH (R01220, EC 1.5.1.5). Catalysed by methylenetetrahydrofolate dehydrogenase (NADP+) / methenyltetrahydrofolate cyclohydrolase: folD.
5,10-Methylenetetrahydrofolate => 5-Methyltetrahydrofolate. 5-Methyltetrahydrofolate + NAD+ <=> 5,10-Methylenetetrahydrofolate + NADH + H+ (R07168, EC 1.5.1.54). Catalysed by methylenetetrahydrofolate reductase (NADH): metF (MJ205_16730).
3-Oxopropanoate => Acetyl-CoA. 3-Oxopropanoate + CoA + NAD+ <=> Acetyl-CoA + CO2 + NADH + H+ (R00705, EC 1.2.1.18, 1.2.1.27). Catalysed by malonate-semialdehyde dehydrogenase (acetylating) / methylmalonate-semialdehyde dehydrogenase: MJ205_19760.
3-Oxopropanoate => Acetyl-CoA. 3-Oxopropanoate + CoA + NADP+ <=> Acetyl-CoA + CO2 + NADPH + H+ (R00706, EC 1.2.1.18). Catalysed by malonate-semialdehyde dehydrogenase (acetylating) / methylmalonate-semialdehyde dehydrogenase: MJ205_19760.
2-Oxoglutarate <=> L-Glutamate. L-Glutamate + NADP+ + H2O <=> 2-Oxoglutarate + Ammonia + NADPH + H+ (R00248, EC 1.4.1.3). Catalysed by glutamate dehydrogenase (NAD(P)+): MJ205_20425.
Isocitrate => Glyoxylate. Isocitrate <=> Succinate + Glyoxylate (R00479, EC 4.1.3.1). Catalysed by isocitrate/methylisocitrate lyase: aceA.
Pyruvate => Acetyl-CoA. Pyruvate + CoA + NAD+ <=> Acetyl-CoA + CO2 + NADH + H+ (R00209, EC 1.2.1.104). Catalysed by pyruvate dehydrogenase E1 component: aceE (MJ205_08070), mdeB (MJ205_23065); dihydrolipoyl dehydrogenase: lpdA; pyruvate dehydrogenase E2 component (dihydrolipoyllysine-residue acetyltransferase): aceF (MJ205_08075).
2-Oxoglutarate => Succinyl-CoA. 2-Oxoglutarate + CoA + NAD+ <=> Succinyl-CoA + CO2 + NADH + H+ (R08549, EC 1.2.1.105). Catalysed by dihydrolipoyl dehydrogenase: lpdA; 2-oxoglutarate dehydrogenase E2 component (dihydrolipoamide succinyltransferase): odhB (MJ205_09115).
alpha-D-Glucose 6-phosphate <=> beta-D-Fructose 6-phosphate (R02740, EC 5.3.1.9). Catalysed by glucose-6-phosphate isomerase: pgi.
L-Serine => Ammonia + Pyruvate. L-Serine <=> Pyruvate + Ammonia (R00220, EC 4.3.1.19). Catalysed by threonine dehydratase: MJ205_23510.
Formate => CO2. Formate + NAD+ <=> H+ + CO2 + NADH (R00519, EC 1.17.1.9). Catalysed by formate dehydrogenase major subunit: fdnG (MJ205_15870); formate dehydrogenase iron-sulfur subunit: fdxH (MJ205_15875); formate dehydrogenase subunit gamma: MJ205_15880.
Formaldehyde => Formate. S-Formylglutathione + H2O <=> Formate + Glutathione (R00527, EC 3.1.2.12). Catalysed by S-formylglutathione hydrolase: fghA (MJ205_00770).
Formaldehyde => Formate. S-(Hydroxymethyl)glutathione + NAD+ <=> S-Formylglutathione + NADH + H+ (R06983, EC 1.1.1.284). Catalysed by S-(hydroxymethyl)glutathione dehydrogenase / alcohol dehydrogenase: MJ205_00760.
D-Glucono-1,5-lactone => D-Gluconic acid. D-Glucono-1,5-lactone + H2O <=> D-Gluconic acid (R01519, EC 3.1.1.17). Catalysed by gluconolactonase: MJ205_05000.

The pathway described above: Carbon metabolism - Comamonas sp. B21-038
KEGG pathway comb01200
Class: Pathway map

Carbon metabolism is the most basic aspect of life. This map presents an overall view of central carbon metabolism, where the number of carbons is shown for each compound denoted by a circle, excluding a cofactor (CoA, CoM, THF, or THMPT) that is replaced by an asterisk. The map contains carbon utilization pathways of glycolysis (map00010), pentose phosphate pathway (map00030), and citrate cycle (map00020), and six known carbon fixation pathways (map00710 and map00720) as well as some pathways of methane metabolism (map00680). The six carbon fixation pathways are: (1) reductive pentose phosphate cycle (Calvin cycle) in plants and cyanobacteria that perform oxygenic photosynthesis, (2) reductive citrate cycle in photosynthetic green sulfur bacteria and some chemolithoautotrophs, (3) 3-hydroxypropionate bi-cycle in photosynthetic green nonsulfur bacteria, two variants of 4-hydroxybutyrate pathways in Crenarchaeota called (4) hydroxypropionate-hydroxybutyrate cycle and (5) dicarboxylate-hydroxybutyrate cycle, and (6) reductive acetyl-CoA pathway in methanogenic bacteria.

## Modules complete in this genome
Serine biosynthesis, glycerate-3P => serine (M00020)
Citrate cycle, first carbon oxidation, oxaloacetate => 2-oxoglutarate (M00010)
Citrate cycle, second carbon oxidation, 2-oxoglutarate => oxaloacetate (M00011)
Glyoxylate cycle (M00012)
Glycolysis, core module involving three-carbon compounds (M00002)
Pentose phosphate pathway, non-oxidative phase, fructose-6P => ribose-5P (M00007)
Glycine cleavage system (M00621)
Pyruvate oxidation, pyruvate => acetyl-CoA (M00307)
Methylcitrate cycle (M00982)
